AGORA2 Blautia torques ERR1022304: Glycerophospholipid metabolism (part 2 of 2)
Organism: Blautia torques ERR1022304
155 reactions and 15 genes.

79. anteisoheptadecanoyl-Phosphatidylglycerophosphate phosphohydrolase, EC 3.1.3.27
   Water + Phosphatidylglycerophosphate (14-methyl-hexadecanoyl, anteiso-C17) → Phosphatidylglycerol (14-methyl-hexadecanoyl, anteiso-C17) + hydrogenphosphate  (cytosol)
   Genes: ERR1022304.contigs.RAST.CDS.1701
   MetaNetX MNXR28723

80. anteisoheptadecanoyl-CDPdiacylglycerol-serine O-phosphatidyltransferase, EC 2.7.8.8
   CDP-1,2-dianteisoheptadecanoylglycerol (14-methyl-hexadecanoyl, anteiso-C17) + L-serine → CMP + proton + Phosphatidylserine (14-methyl-hexadecanoyl, anteiso-C17)  (cytosol)
   MetaNetX MNXR28684

81. anteisoheptadecanoyl-phosphatidylserine decarboxylase, EC 4.1.1.65
   proton + Phosphatidylserine (14-methyl-hexadecanoyl, anteiso-C17) → Carbon dioxide + Phosphatidylethanolamine (14-methyl-hexadecanoyl, anteiso-C17)  (cytosol)
   MetaNetX MNXR28690

82. isotetradecanoyl-glycerol-3-phosphate O-acyltransferase, EC 2.3.1.15
   Glycerol 3-phosphate + proton + fa1coa,Iso-C14:0 CoA Isotetradecanoyl-CoA → 1-isotetradecanoyl-sn-glycerol 3-phosphate (12-methyl-tridecanoyl, iso-C14) + Coenzyme A  (cytosol)
   Genes: ERR1022304.contigs.RAST.CDS.2435 and ERR1022304.contigs.RAST.CDS.493
   MetaNetX MNXR28664

83. isotetradecanoyl-1-acylglycerol-3-phosphate O-acyltransferase, EC 2.3.1.51
   1-isotetradecanoyl-sn-glycerol 3-phosphate (12-methyl-tridecanoyl, iso-C14) + fa1coa,Iso-C14:0 CoA Isotetradecanoyl-CoA → Coenzyme A + proton + 1,2-diisotetradecanoyl-sn-glycerol 3-phosphate (12-methyl-tridecanoyl, iso-C14)  (cytosol)
   Genes: ERR1022304.contigs.RAST.CDS.907 or ERR1022304.contigs.RAST.CDS.1040
   MetaNetX MNXR28673

84. isotetradecanoyl-phosphatidate cytidylyltransferase, EC 2.7.7.41
   CTP + proton + 1,2-diisotetradecanoyl-sn-glycerol 3-phosphate (12-methyl-tridecanoyl, iso-C14) → CDP-1,2-diisotetradecanoylglycerol (12-methyl-tridecanoyl, iso-C14) + Diphosphate  (cytosol)
   Genes: ERR1022304.contigs.RAST.CDS.895
   MetaNetX MNXR80503

85. isotetradecanoyl-CDPdiacylglycerolsn-glycerol-3-phosphate 3-phosphatidyltransferase, EC 2.7.8.5
   CDP-1,2-diisotetradecanoylglycerol (12-methyl-tridecanoyl, iso-C14) + Glycerol 3-phosphate → CMP + proton + Phosphatidylglycerophosphate (12-methyltridecanoyl, iso-C14)  (cytosol)
   Genes: ERR1022304.contigs.RAST.CDS.2415
   MetaNetX MNXR28718

86. isotetradecanoyl-Phosphatidylglycerophosphate phosphohydrolase, EC 3.1.3.27
   Water + Phosphatidylglycerophosphate (12-methyltridecanoyl, iso-C14) → Phosphatidylglycerol (12-methyltridecanoyl, iso-C14) + hydrogenphosphate  (cytosol)
   Genes: ERR1022304.contigs.RAST.CDS.1701
   MetaNetX MNXR28724

87. isopentadecanoyl-glycerol-3-phosphate O-acyltransferase, EC 2.3.1.15
   Glycerol 3-phosphate + proton + fa3coa,Iso-C15:0 CoA Isopentadecanoyl-CoA → 1-isopentadecanoyl-sn-glycerol 3-phosphate (13-methyl-tetradecanoyl, iso-C15) + Coenzyme A  (cytosol)
   Genes: ERR1022304.contigs.RAST.CDS.2435 and ERR1022304.contigs.RAST.CDS.493
   MetaNetX MNXR28665

88. isopentadecanoyl-1-acylglycerol-3-phosphate O-acyltransferase, EC 2.3.1.51
   1-isopentadecanoyl-sn-glycerol 3-phosphate (13-methyl-tetradecanoyl, iso-C15) + fa3coa,Iso-C15:0 CoA Isopentadecanoyl-CoA → Coenzyme A + proton + 1,2-diisopentadecanoyl-sn-glycerol 3-phosphate (13-methyl-tetradecanoyl, iso-C15)  (cytosol)
   Genes: ERR1022304.contigs.RAST.CDS.1040 or ERR1022304.contigs.RAST.CDS.907
   MetaNetX MNXR28674

89. isopentadecanoyl-phosphatidate cytidylyltransferase, EC 2.7.7.41
   CTP + proton + 1,2-diisopentadecanoyl-sn-glycerol 3-phosphate (13-methyl-tetradecanoyl, iso-C15) → CDP-1,2-diisopentadecanoylglycerol (13-methyl-tetradecanoyl, iso-C15) + Diphosphate  (cytosol)
   Genes: ERR1022304.contigs.RAST.CDS.895
   MetaNetX MNXR80504

90. isopentadecanoyl-CDPdiacylglycerolsn-glycerol-3-phosphate 3-phosphatidyltransferase, EC 2.7.8.5
   CDP-1,2-diisopentadecanoylglycerol (13-methyl-tetradecanoyl, iso-C15) + Glycerol 3-phosphate → CMP + proton + Phosphatidylglycerophosphate (13-methyltetradecanoyl, iso-C15)  (cytosol)
   Genes: ERR1022304.contigs.RAST.CDS.2415
   MetaNetX MNXR28719

91. isopentadecanoyl-Phosphatidylglycerophosphate phosphohydrolase, EC 3.1.3.27
   Water + Phosphatidylglycerophosphate (13-methyltetradecanoyl, iso-C15) → Phosphatidylglycerol (13-methyltetradecanoyl, iso-C15) + hydrogenphosphate  (cytosol)
   Genes: ERR1022304.contigs.RAST.CDS.1701
   MetaNetX MNXR28725

92. isohexadecanoyl-glycerol-3-phosphate O-acyltransferase, EC 2.3.1.15
   Glycerol 3-phosphate + proton + fa6coa,Iso-C16:0 CoA Isohexadecanoyl-CoA → 1-isohexadecanoyl-sn-glycerol 3-phosphate (14-methyl-pentadecanoyl, iso-C16) + Coenzyme A  (cytosol)
   Genes: ERR1022304.contigs.RAST.CDS.493 and ERR1022304.contigs.RAST.CDS.2435
   MetaNetX MNXR28667

93. isohexadecanoyl-1-acylglycerol-3-phosphate O-acyltransferase, EC 2.3.1.51
   1-isohexadecanoyl-sn-glycerol 3-phosphate (14-methyl-pentadecanoyl, iso-C16) + fa6coa,Iso-C16:0 CoA Isohexadecanoyl-CoA → Coenzyme A + proton + 1,2-diisohexadecanoyl-sn-glycerol 3-phosphate (14-methyl-pentadecanoyl, iso-C16)  (cytosol)
   Genes: ERR1022304.contigs.RAST.CDS.1040 or ERR1022304.contigs.RAST.CDS.907
   MetaNetX MNXR28676

94. isohexadecanoyl-phosphatidate cytidylyltransferase, EC 2.7.7.41
   CTP + proton + 1,2-diisohexadecanoyl-sn-glycerol 3-phosphate (14-methyl-pentadecanoyl, iso-C16) → CDP-1,2-diisohexadecanoylglycerol (14-methyl-pentadecanoyl, iso-C16) + Diphosphate  (cytosol)
   Genes: ERR1022304.contigs.RAST.CDS.895
   MetaNetX MNXR80506

95. isohexadecanoyl-CDPdiacylglycerolsn-glycerol-3-phosphate 3-phosphatidyltransferase, EC 2.7.8.5
   CDP-1,2-diisohexadecanoylglycerol (14-methyl-pentadecanoyl, iso-C16) + Glycerol 3-phosphate → CMP + proton + Phosphatidylglycerophosphate (14-methylpentadecanoyl, iso-C16)  (cytosol)
   Genes: ERR1022304.contigs.RAST.CDS.2415
   MetaNetX MNXR28721

96. isohexadecanoyl-Phosphatidylglycerophosphate phosphohydrolase, EC 3.1.3.27
   Water + Phosphatidylglycerophosphate (14-methylpentadecanoyl, iso-C16) → Phosphatidylglycerol (14-methylpentadecanoyl, iso-C16) + hydrogenphosphate  (cytosol)
   Genes: ERR1022304.contigs.RAST.CDS.1701
   MetaNetX MNXR28727

97. isoheptadecanoyl-glycerol-3-phosphate O-acyltransferase, EC 2.3.1.15
   Glycerol 3-phosphate + fa11coa, Iso-C17:0 CoA Isoheptadecanoyl-CoA → 1-isoheptadecanoyl-sn-glycerol 3-phosphate (15-methyl-hexadecanoyl, iso-C17) + Coenzyme A  (cytosol)
   Genes: ERR1022304.contigs.RAST.CDS.2435 and ERR1022304.contigs.RAST.CDS.493
   MetaNetX MNXR28662

98. isoheptadecanoyl-1-acylglycerol-3-phosphate O-acyltransferase, EC 2.3.1.51
   1-isoheptadecanoyl-sn-glycerol 3-phosphate (15-methyl-hexadecanoyl, iso-C17) + fa11coa, Iso-C17:0 CoA Isoheptadecanoyl-CoA → Coenzyme A + 1,2-diisoheptadecanoyl-sn-glycerol 3-phosphate (15-methyl-hexadecanoyl, iso-C17)  (cytosol)
   Genes: ERR1022304.contigs.RAST.CDS.907 or ERR1022304.contigs.RAST.CDS.1040
   MetaNetX MNXR28672

99. isoheptadecanoyl-phosphatidate cytidylyltransferase, EC 2.7.7.41
   CTP + proton + 1,2-diisoheptadecanoyl-sn-glycerol 3-phosphate (15-methyl-hexadecanoyl, iso-C17) → CDP-1,2-diisoheptadecanoylglycerol (15-methyl-hexadecanoyl, iso-C17) + Diphosphate  (cytosol)
   Genes: ERR1022304.contigs.RAST.CDS.895
   MetaNetX MNXR80501

100. isoheptadecanoyl-CDPdiacylglycerolsn-glycerol-3-phosphate 3-phosphatidyltransferase, EC 2.7.8.5
   CDP-1,2-diisoheptadecanoylglycerol (15-methyl-hexadecanoyl, iso-C17) + Glycerol 3-phosphate → CMP + proton + Phosphatidylglycerophosphate (15-methyl-hexadecanoyl, iso-C17)  (cytosol)
   Genes: ERR1022304.contigs.RAST.CDS.2415
   MetaNetX MNXR28716

101. isoheptadecanoyl-Phosphatidylglycerophosphate phosphohydrolase, EC 3.1.3.27
   Water + Phosphatidylglycerophosphate (15-methyl-hexadecanoyl, iso-C17) → Phosphatidylglycerol (15-methyl-hexadecanoyl, iso-C17) + hydrogenphosphate  (cytosol)
   Genes: ERR1022304.contigs.RAST.CDS.1701
   MetaNetX MNXR28722

102. isoheptadecanoyl-CDPdiacylglycerol-serine O-phosphatidyltransferase, EC 2.7.8.8
   CDP-1,2-diisoheptadecanoylglycerol (15-methyl-hexadecanoyl, iso-C17) + L-serine → CMP + proton + Phosphatidylserine (15-methyl-hexadecanoyl, iso-C17)  (cytosol)
   MetaNetX MNXR28683

103. isoheptadecanoyl-phosphatidylserine decarboxylase, EC 4.1.1.65
   proton + Phosphatidylserine (15-methyl-hexadecanoyl, iso-C17) → Carbon dioxide + Phosphatidylethanolamine (15-methyl-hexadecanoyl, iso-C17)  (cytosol)
   MetaNetX MNXR28689

104. glycerol-3-phosphate cytidylyltransferase, EC 2.7.7.39
   CTP + Glycerol 3-phosphate + proton → CDPglycerol + Diphosphate  (cytosol)
   MetaNetX MNXR99874

105. Glycerol-3-Phosphate Dehydrogenase (NAD), EC 1.1.1.94
   Glycerol 3-phosphate + Nicotinamide adenine dinucleotide ⇌ Dihydroxyacetone phosphate + proton + Nicotinamide adenine dinucleotide - reduced  (cytosol)
   Genes: ERR1022304.contigs.RAST.CDS.2434
   MetaNetX MNXR2438

106. Alkaline Phosphatase, EC 3.1.3.1
   Dihydroxyacetone phosphate + Water → glycerone + hydrogenphosphate  (cytosol)
   Genes: ERR1022304.contigs.RAST.CDS.2511
   MetaNetX MNXR662

107. glycerol-3-phosphate dehydrogenase (NADP), EC 1.1.1.94
   Glycerol 3-phosphate + Nicotinamide adenine dinucleotide phosphate → Dihydroxyacetone phosphate + proton + Nicotinamide adenine dinucleotide phosphate - reduced  (cytosol)
   Genes: ERR1022304.contigs.RAST.CDS.2434
   Rhea 11099; KEGG R00844; MetaNetX MNXR99877

108. diacylglycerol kinase (n-C12:0), EC 2.7.1.107
   1,2-Diacyl-sn-glycerol (didodecanoyl, n-C12:0) + ATP → ADP + proton + 1,2-didodecanoyl-sn-glycerol 3-phosphate  (cytosol)
   Genes: ERR1022304.contigs.RAST.CDS.1211
   MetaNetX MNXR94179

109. diacylglycerol kinase (n-C14:0), EC 2.7.1.107
   1,2-Diacyl-sn-glycerol (ditetradecanoyl, n-C14:0) + ATP → ADP + proton + 1,2-ditetradecanoyl-sn-glycerol 3-phosphate  (cytosol)
   Genes: ERR1022304.contigs.RAST.CDS.1211
   MetaNetX MNXR94180

110. diacylglycerol kinase (n-C14:1), EC 2.7.1.107
   1,2-Diacyl-sn-glycerol (ditetradec-7-enoyl, n-C14:1) + ATP → ADP + proton + 1,2-ditetradec-7-enoyl-sn-glycerol 3-phosphate  (cytosol)
   Genes: ERR1022304.contigs.RAST.CDS.1211
   MetaNetX MNXR94181

111. diacylglycerol kinase (n-C16:0), EC 2.7.1.107
   1,2-Diacyl-sn-glycerol (dihexadecanoyl, n-C16:0) + ATP → ADP + proton + 1,2-dihexadecanoyl-sn-glycerol 3-phosphate  (cytosol)
   Genes: ERR1022304.contigs.RAST.CDS.1211
   MetaNetX MNXR82117

112. diacylglycerol kinase (n-C16:1), EC 2.7.1.107
   1,2-Diacyl-sn-glycerol (dihexadec-9-enoyl, n-C16:1) + ATP → ADP + proton + 1,2-dihexadec-9-enoyl-sn-glycerol 3-phosphate  (cytosol)
   Genes: ERR1022304.contigs.RAST.CDS.1211
   MetaNetX MNXR94182

113. diacylglycerol kinase (n-C18:0), EC 2.7.1.107
   1,2-Diacyl-sn-glycerol (dioctadecanoyl, n-C18:0) + ATP → ADP + proton + 1,2-dioctadecanoyl-sn-glycerol 3-phosphate  (cytosol)
   Genes: ERR1022304.contigs.RAST.CDS.1211
   MetaNetX MNXR94183

114. diacylglycerol kinase (n-C18:1), EC 2.7.1.107
   1,2-Diacyl-sn-glycerol (dioctadec-11-enoyl, n-C18:1) + ATP → ADP + proton + 1,2-dioctadec-11-enoyl-sn-glycerol 3-phosphate  (cytosol)
   Genes: ERR1022304.contigs.RAST.CDS.1211
   MetaNetX MNXR94184

115. anteisoheptadecanoyl-Diacylglycerol kinase, EC 2.7.1.107
   1,2-Dianteisoheptadecanoyl-sn-glycerol + ATP → ADP + proton + 1,2-dianteisoheptadecanoyl-sn-glycerol 3-phosphate (14-methyl-hexadecanoyl, anteiso-C17)  (cytosol)
   Genes: ERR1022304.contigs.RAST.CDS.1211
   MetaNetX MNXR28711

116. anteisopentadecanoyl-Diacylglycerol kinase, EC 2.7.1.107
   1,2-Dianteisopentadecanoyl-sn-glycerol + ATP → ADP + proton + 1,2-dianteisopentadecanoyl-sn-glycerol 3-phosphate (12-methyl-tetradecanoyl, anteiso-C15)  (cytosol)
   Genes: ERR1022304.contigs.RAST.CDS.1211
   MetaNetX MNXR28714

117. isoheptadecanoyl-Diacylglycerol kinase, EC 2.7.1.107
   1,2-Diisoheptadecanoyl-sn-glycerol + ATP → ADP + proton + 1,2-diisoheptadecanoyl-sn-glycerol 3-phosphate (15-methyl-hexadecanoyl, iso-C17)  (cytosol)
   Genes: ERR1022304.contigs.RAST.CDS.1211
   MetaNetX MNXR28710

118. isohexadecanoyl-Diacylglycerol kinase, EC 2.7.1.107
   1,2-Diisohexadecanoyl-sn-glycerol + ATP → ADP + proton + 1,2-diisohexadecanoyl-sn-glycerol 3-phosphate (14-methyl-pentadecanoyl, iso-C16)  (cytosol)
   Genes: ERR1022304.contigs.RAST.CDS.1211
   MetaNetX MNXR28715

119. isopentadecanoyl-Diacylglycerol kinase, EC 2.7.1.107
   1,2-Diisopentadecanoyl-sn-glycerol + ATP → ADP + proton + 1,2-diisopentadecanoyl-sn-glycerol 3-phosphate (13-methyl-tetradecanoyl, iso-C15)  (cytosol)
   Genes: ERR1022304.contigs.RAST.CDS.1211
   MetaNetX MNXR28713

120. isotetradecanoyl-Diacylglycerol kinase, EC 2.7.1.107
   1,2-Diisotetradecanoyl-sn-glycerol + ATP → ADP + proton + 1,2-diisotetradecanoyl-sn-glycerol 3-phosphate (12-methyl-tridecanoyl, iso-C14)  (cytosol)
   Genes: ERR1022304.contigs.RAST.CDS.1211
   MetaNetX MNXR28712

121. Lysophospholipase L1 (2-acylglycerophosphoethanolamine, n-C12:0), EC 3.1.1.5
   1-Acyl-sn-glycero-3-phosphoethanolamine (n-C12:0) + Water → laurate + sn-Glycero-3-phosphoethanolamine + proton  (cytosol)
   Genes: ERR1022304.contigs.RAST.CDS.1774
   MetaNetX MNXR94194

122. Lysophospholipase L1 (2-acylglycerophosphoethanolamine, n-C14:0), EC 3.1.1.5
   1-Acyl-sn-glycero-3-phosphoethanolamine (n-C14:0) + Water → sn-Glycero-3-phosphoethanolamine + proton + tetradecanoate (n-C14:0)  (cytosol)
   Genes: ERR1022304.contigs.RAST.CDS.1774
   MetaNetX MNXR3277

123. Lysophospholipase L1 (2-acylglycerophosphoethanolamine, n-C14:1), EC 3.1.1.5
   1-Acyl-sn-glycero-3-phosphoethanolamine (n-C14:1) + Water → sn-Glycero-3-phosphoethanolamine + proton + tetradecenoate (n-C14:1)  (cytosol)
   Genes: ERR1022304.contigs.RAST.CDS.1774
   MetaNetX MNXR94195

124. Lysophospholipase L1 (2-acylglycerophosphoethanolamine, n-C16:0), EC 3.1.1.5
   1-Acyl-sn-glycero-3-phosphoethanolamine (n-C16:0) + Water → sn-Glycero-3-phosphoethanolamine + proton + Hexadecanoate (n-C16:0)  (cytosol)
   Genes: ERR1022304.contigs.RAST.CDS.1774
   MetaNetX MNXR3279

125. Lysophospholipase L1 (2-acylglycerophosphoethanolamine, n-C16:1), EC 3.1.1.5
   1-Acyl-sn-glycero-3-phosphoethanolamine (n-C16:1) + Water → sn-Glycero-3-phosphoethanolamine + proton + Hexadecenoate (n-C16:1)  (cytosol)
   Genes: ERR1022304.contigs.RAST.CDS.1774
   MetaNetX MNXR94196

126. Lysophospholipase L1 (2-acylglycerophosphoethanolamine, n-C18:0), EC 3.1.1.5
   1-Acyl-sn-glycero-3-phosphoethanolamine (n-C18:0) + Water → sn-Glycero-3-phosphoethanolamine + proton + octadecanoate (n-C18:0)  (cytosol)
   Genes: ERR1022304.contigs.RAST.CDS.1774
   MetaNetX MNXR80382

127. Lysophospholipase L1 (2-acylglycerophosphoethanolamine, n-C18:1), EC 3.1.1.5
   1-Acyl-sn-glycero-3-phosphoethanolamine (n-C18:1) + Water → sn-Glycero-3-phosphoethanolamine + proton + octadecenoate (n-C18:1)  (cytosol)
   Genes: ERR1022304.contigs.RAST.CDS.1774
   MetaNetX MNXR80383

128. Lysophospholipase L1 (2-acylglycerophosphoglycerol, n-C12:0), EC 3.1.1.5
   1-Acyl-sn-glycero-3-phosphoglycerol (n-C12:0) + Water → laurate + Glycerophosphoglycerol + proton  (cytosol)
   Genes: ERR1022304.contigs.RAST.CDS.1774
   MetaNetX MNXR94197

129. Lysophospholipase L1 (2-acylglycerophosphoglycerol, n-C14:0), EC 3.1.1.5
   1-Acyl-sn-glycero-3-phosphoglycerol (n-C14:0) + Water → Glycerophosphoglycerol + proton + tetradecanoate (n-C14:0)  (cytosol)
   Genes: ERR1022304.contigs.RAST.CDS.1774
   MetaNetX MNXR94198

130. Lysophospholipase L1 (2-acylglycerophosphoglycerol, n-C14:1), EC 3.1.1.5
   1-Acyl-sn-glycero-3-phosphoglycerol (n-C14:1) + Water → Glycerophosphoglycerol + proton + tetradecenoate (n-C14:1)  (cytosol)
   Genes: ERR1022304.contigs.RAST.CDS.1774
   MetaNetX MNXR94199

131. Lysophospholipase L1 (2-acylglycerophosphoglycerol, n-C16:0), EC 3.1.1.5
   1-Acyl-sn-glycero-3-phosphoglycerol (n-C16:0) + Water → Glycerophosphoglycerol + proton + Hexadecanoate (n-C16:0)  (cytosol)
   Genes: ERR1022304.contigs.RAST.CDS.1774
   MetaNetX MNXR94200

132. Lysophospholipase L1 (2-acylglycerophosphoglycerol, n-C16:1), EC 3.1.1.5
   1-Acyl-sn-glycero-3-phosphoglycerol (n-C16:1) + Water → Glycerophosphoglycerol + proton + Hexadecenoate (n-C16:1)  (cytosol)
   Genes: ERR1022304.contigs.RAST.CDS.1774
   MetaNetX MNXR94201

133. Lysophospholipase L1 (2-acylglycerophosphoglycerol, n-C18:0), EC 3.1.1.5
   1-Acyl-sn-glycero-3-phosphoglycerol (n-C18:0) + Water → Glycerophosphoglycerol + proton + octadecanoate (n-C18:0)  (cytosol)
   Genes: ERR1022304.contigs.RAST.CDS.1774
   MetaNetX MNXR94202

134. Lysophospholipase L1 (2-acylglycerophosphoglycerol, n-C18:1), EC 3.1.1.5
   1-Acyl-sn-glycero-3-phosphoglycerol (n-C18:1) + Water → Glycerophosphoglycerol + proton + octadecenoate (n-C18:1)  (cytosol)
   Genes: ERR1022304.contigs.RAST.CDS.1774
   MetaNetX MNXR69346

135. Lysophospholipase L2 (2-acylglycerophosphotidate, n-C12:0), EC 3.1.1.5
   2-dodecanoyl-sn-glycerol 3-phosphate + Water → laurate + Glycerol 3-phosphate + 2 proton  (cytosol)
   Genes: ERR1022304.contigs.RAST.CDS.1774
   MetaNetX MNXR69347

136. Lysophospholipase L2 (2-acylglycerophosphotidate, n-C14:0), EC 3.1.1.5
   2-tetradecanoyl-sn-glycerol 3-phosphate + Water → Glycerol 3-phosphate + 2 proton + tetradecanoate (n-C14:0)  (cytosol)
   Genes: ERR1022304.contigs.RAST.CDS.1774
   MetaNetX MNXR69348

137. Lysophospholipase L2 (2-acylglycerophosphotidate, n-C14:1), EC 3.1.1.5
   2-tetradec-7-enoyl-sn-glycerol 3-phosphate + Water → Glycerol 3-phosphate + 2 proton + tetradecenoate (n-C14:1)  (cytosol)
   Genes: ERR1022304.contigs.RAST.CDS.1774
   MetaNetX MNXR69349

138. Lysophospholipase L2 (2-acylglycerophosphotidate, n-C16:0), EC 3.1.1.5
   2-hexadecanoyl-sn-glycerol 3-phosphate + Water → Glycerol 3-phosphate + 2 proton + Hexadecanoate (n-C16:0)  (cytosol)
   Genes: ERR1022304.contigs.RAST.CDS.1774
   MetaNetX MNXR83224

139. Lysophospholipase L2 (2-acylglycerophosphotidate, n-C16:1), EC 3.1.1.5
   2-hexadec-9-enoyl-sn-glycerol 3-phosphate + Water → Glycerol 3-phosphate + 2 proton + Hexadecenoate (n-C16:1)  (cytosol)
   Genes: ERR1022304.contigs.RAST.CDS.1774
   MetaNetX MNXR80385

140. Lysophospholipase L2 (2-acylglycerophosphotidate, n-C18:0), EC 3.1.1.5
   2-octadecanoyl-sn-glycerol 3-phosphate + Water → Glycerol 3-phosphate + 2 proton + octadecanoate (n-C18:0)  (cytosol)
   Genes: ERR1022304.contigs.RAST.CDS.1774
   MetaNetX MNXR83225

141. Lysophospholipase L2 (2-acylglycerophosphotidate, n-C18:1), EC 3.1.1.5
   2-octadec-11-enoyl-sn-glycerol 3-phosphate + Water → Glycerol 3-phosphate + 2 proton + octadecenoate (n-C18:1)  (cytosol)
   Genes: ERR1022304.contigs.RAST.CDS.1774
   MetaNetX MNXR69352

142. Lysophospholipase L2 (2-acylglycerophosphoethanolamine, n-C12:0), EC 3.1.1.5
   2-Acyl-sn-glycero-3-phosphoethanolamine (n-C12:0) + Water → laurate + sn-Glycero-3-phosphoethanolamine + proton  (cytosol)
   Genes: ERR1022304.contigs.RAST.CDS.1774
   MetaNetX MNXR94217

143. Lysophospholipase L2 (2-acylglycerophosphoethanolamine, n-C14:0), EC 3.1.1.5
   2-Acyl-sn-glycero-3-phosphoethanolamine (n-C14:0) + Water → sn-Glycero-3-phosphoethanolamine + proton + tetradecanoate (n-C14:0)  (cytosol)
   Genes: ERR1022304.contigs.RAST.CDS.1774
   MetaNetX MNXR3312

144. Lysophospholipase L2 (2-acylglycerophosphoethanolamine, n-C14:1), EC 3.1.1.5
   2-Acyl-sn-glycero-3-phosphoethanolamine (n-C14:1) + Water → sn-Glycero-3-phosphoethanolamine + proton + tetradecenoate (n-C14:1)  (cytosol)
   Genes: ERR1022304.contigs.RAST.CDS.1774
   MetaNetX MNXR94218

145. Lysophospholipase L2 (2-acylglycerophosphoethanolamine, n-C16:0), EC 3.1.1.5
   2-Acyl-sn-glycero-3-phosphoethanolamine (n-C16:0) + Water → sn-Glycero-3-phosphoethanolamine + proton + Hexadecanoate (n-C16:0)  (cytosol)
   Genes: ERR1022304.contigs.RAST.CDS.1774
   MetaNetX MNXR69370

146. Lysophospholipase L2 (2-acylglycerophosphoethanolamine, n-C16:1), EC 3.1.1.5
   2-Acyl-sn-glycero-3-phosphoethanolamine (n-C16:1) + Water → sn-Glycero-3-phosphoethanolamine + proton + Hexadecenoate (n-C16:1)  (cytosol)
   Genes: ERR1022304.contigs.RAST.CDS.1774
   MetaNetX MNXR94219

147. Lysophospholipase L2 (2-acylglycerophosphoethanolamine, n-C18:0), EC 3.1.1.5
   2-Acyl-sn-glycero-3-phosphoethanolamine (n-C18:0) + Water → sn-Glycero-3-phosphoethanolamine + proton + octadecanoate (n-C18:0)  (cytosol)
   Genes: ERR1022304.contigs.RAST.CDS.1774
   MetaNetX MNXR69371

148. Lysophospholipase L2 (2-acylglycerophosphoethanolamine, n-C18:1), EC 3.1.1.5
   2-Acyl-sn-glycero-3-phosphoethanolamine (n-C18:1) + Water → sn-Glycero-3-phosphoethanolamine + proton + octadecenoate (n-C18:1)  (cytosol)
   Genes: ERR1022304.contigs.RAST.CDS.1774
   MetaNetX MNXR94220

149. Lysophospholipase L2 (2-acylglycerophosphoglycerol, n-C12:0), EC 3.1.1.5
   2-Acyl-sn-glycero-3-phosphoglycerol (n-C12:0) + Water → laurate + Glycerophosphoglycerol + proton  (cytosol)
   Genes: ERR1022304.contigs.RAST.CDS.1774
   MetaNetX MNXR94221

150. Lysophospholipase L2 (2-acylglycerophosphoglycerol, n-C14:0), EC 3.1.1.5
   2-Acyl-sn-glycero-3-phosphoglycerol (n-C14:0) + Water → Glycerophosphoglycerol + proton + tetradecanoate (n-C14:0)  (cytosol)
   Genes: ERR1022304.contigs.RAST.CDS.1774
   MetaNetX MNXR94222

151. Lysophospholipase L2 (2-acylglycerophosphoglycerol, n-C14:1), EC 3.1.1.5
   2-Acyl-sn-glycero-3-phosphoglycerol (n-C14:1) + Water → Glycerophosphoglycerol + proton + tetradecenoate (n-C14:1)  (cytosol)
   Genes: ERR1022304.contigs.RAST.CDS.1774
   MetaNetX MNXR94223

152. Lysophospholipase L2 (2-acylglycerophosphoglycerol, n-C16:0), EC 3.1.1.5
   2-Acyl-sn-glycero-3-phosphoglycerol (n-C16:0) + Water → Glycerophosphoglycerol + proton + Hexadecanoate (n-C16:0)  (cytosol)
   Genes: ERR1022304.contigs.RAST.CDS.1774
   MetaNetX MNXR94224

153. Lysophospholipase L2 (2-acylglycerophosphoglycerol, n-C16:1), EC 3.1.1.5
   2-Acyl-sn-glycero-3-phosphoglycerol (n-C16:1) + Water → Glycerophosphoglycerol + proton + Hexadecenoate (n-C16:1)  (cytosol)
   Genes: ERR1022304.contigs.RAST.CDS.1774
   MetaNetX MNXR94225

154. Lysophospholipase L2 (2-acylglycerophosphoglycerol, n-C18:0), EC 3.1.1.5
   2-Acyl-sn-glycero-3-phosphoglycerol (n-C18:0) + Water → Glycerophosphoglycerol + proton + octadecanoate (n-C18:0)  (cytosol)
   Genes: ERR1022304.contigs.RAST.CDS.1774
   MetaNetX MNXR94226

155. Lysophospholipase L2 (2-acylglycerophosphoglycerol, n-C18:1), EC 3.1.1.5
   2-Acyl-sn-glycero-3-phosphoglycerol (n-C18:1) + Water → Glycerophosphoglycerol + proton + octadecenoate (n-C18:1)  (cytosol)
   Genes: ERR1022304.contigs.RAST.CDS.1774
   MetaNetX MNXR94227